Pathway: Amino sugar and nucleotide sugar metabolism - Streptococcus pneumoniae SPN034156 (serotype 3)
KEGG pathway spne00520
Organism: Streptococcus pneumoniae SPN034156 (serotype 3) (Prokaryotes > Bacteria > Bacilli > Streptococcus)
Derived from the reference map by orthology, which does not show that the pathway is active here.
Class: Metabolism > Glycan biosynthesis and metabolism

UDP-MurNAc biosynthesis, Fru-6P => UDP-MurNAc (module M00995, complete in this genome)
1. D-Fructose 6-phosphate => D-Glucosamine 6-phosphate. L-Glutamine + D-Fructose 6-phosphate <=> L-Glutamate + D-Glucosamine 6-phosphate (R00768, EC 2.6.1.16). Catalysed by glutamine---fructose-6-phosphate transaminase (isomerizing): glmS (SPN034156_13420).
2. D-Glucosamine 6-phosphate <=> alpha-D-Glucosamine 1-phosphate. alpha-D-Glucosamine 1-phosphate <=> D-Glucosamine 6-phosphate (R02060, EC 5.4.2.10). Catalysed by phosphoglucosamine mutase: SPN034156_04570.
3. alpha-D-Glucosamine 1-phosphate => N-Acetyl-alpha-D-glucosamine 1-phosphate. Acetyl-CoA + alpha-D-Glucosamine 1-phosphate <=> CoA + N-Acetyl-alpha-D-glucosamine 1-phosphate (R05332, EC 2.3.1.157). Catalysed by bifunctional UDP-N-acetylglucosamine pyrophosphorylase / glucosamine-1-phosphate N-acetyltransferase: gcaD (SPN034156_19330).
4. N-Acetyl-alpha-D-glucosamine 1-phosphate => UDP-N-acetyl-alpha-D-glucosamine. UTP + N-Acetyl-alpha-D-glucosamine 1-phosphate <=> Diphosphate + UDP-N-acetyl-alpha-D-glucosamine (R00416, EC 2.7.7.23). Catalysed by bifunctional UDP-N-acetylglucosamine pyrophosphorylase / glucosamine-1-phosphate N-acetyltransferase: gcaD.
5. UDP-N-acetyl-alpha-D-glucosamine => UDP-N-acetyl-3-(1-carboxyvinyl)-D-glucosamine. Phosphoenolpyruvate + UDP-N-acetyl-alpha-D-glucosamine <=> UDP-N-acetyl-3-(1-carboxyvinyl)-D-glucosamine + Orthophosphate (R00660, EC 2.5.1.7). Catalysed by UDP-N-acetylglucosamine 1-carboxyvinyltransferase: murZ (SPN034156_00800), murA1 (SPN034156_08060).
6. UDP-N-acetyl-3-(1-carboxyvinyl)-D-glucosamine => UDP-N-acetylmuramate. UDP-N-acetylmuramate + NAD+ <=> UDP-N-acetyl-3-(1-carboxyvinyl)-D-glucosamine + NADH + H+ (R03191, EC 1.3.1.98). Catalysed by UDP-N-acetylmuramate dehydrogenase: murB (SPN034156_03090). Alternatively: UDP-N-acetylmuramate + NADP+ <=> UDP-N-acetyl-3-(1-carboxyvinyl)-D-glucosamine + NADPH + H+ (R03192, EC 1.3.1.98). Catalysed by UDP-N-acetylmuramate dehydrogenase: murB.

UDP-Glc biosynthesis, Glc => UDP-Glc (module M00549, complete in this genome)
1. alpha-D-Glucose => alpha-D-Glucose 6-phosphate. ATP + alpha-D-Glucose <=> ADP + alpha-D-Glucose 6-phosphate (R01786, EC 2.7.1.2). Catalysed by glucokinase: glkA (SPN034156_16620).
2. alpha-D-Glucose 6-phosphate <=> D-Glucose 1-phosphate. D-Glucose 1-phosphate <=> alpha-D-Glucose 6-phosphate (R00959, EC 5.4.2.2). Catalysed by phosphoglucomutase: pgmA (SPN034156_03990), pgm (SPN034156_14180).
3. D-Glucose 1-phosphate <=> UDP-glucose. UTP + D-Glucose 1-phosphate <=> Diphosphate + UDP-glucose (R00289, EC 2.7.7.9). Catalysed by UTP--glucose-1-phosphate uridylyltransferase: hasC (SPN034156_09270), cap3C (SPN034156_14170).

UDP-Gal biosynthesis, Gal => UDP-Gal (module M00554, complete in this genome)
1. alpha-D-Galactose => alpha-D-Galactose 1-phosphate. ATP + alpha-D-Galactose <=> ADP + alpha-D-Galactose 1-phosphate (R01092, EC 2.7.1.6). Catalysed by galactokinase: galK (SPN034156_06990).
2. alpha-D-Galactose 1-phosphate <=> UDP-alpha-D-galactose. UDP-glucose + alpha-D-Galactose 1-phosphate <=> D-Glucose 1-phosphate + UDP-alpha-D-galactose (R00955, EC 2.7.7.12). Catalysed by UDPglucose--hexose-1-phosphate uridylyltransferase: galT (SPN034156_06980).

Further reactions
UDP-glucose => UDP-glucuronate. UDP-glucose + H2O + 2 NAD+ <=> UDP-glucuronate + 2 NADH + 2 H+ (R00286, EC 1.1.1.22). Catalysed by UDPglucose 6-dehydrogenase: ugd (SPN034156_12380), ugd (SPN034156_14150).
D-Fructose 6-phosphate <=> D-Mannose 6-phosphate. D-Mannose 6-phosphate <=> D-Fructose 6-phosphate (R00772, EC 5.3.1.8). Catalysed by mannose-6-phosphate isomerase: pmi (SPN034156_17160).
UDP-glucose <=> UDP-alpha-D-galactose (R00291, EC 5.1.3.2). Catalysed by UDP-glucose 4-epimerase: galE (SPN034156_04980), SPN034156_07120.
D-Glucosamine 6-phosphate => D-Fructose 6-phosphate. D-Glucosamine 6-phosphate + H2O <=> D-Fructose 6-phosphate + Ammonia (R00765, EC 3.5.99.6). Catalysed by glucosamine-6-phosphate deaminase: nagB (SPN034156_03330).
N-Acetyl-D-mannosamine 6-phosphate <=> N-Acetyl-D-glucosamine 6-phosphate. N-Acetyl-D-glucosamine 6-phosphate <=> N-Acetyl-D-mannosamine 6-phosphate (R02087, EC 5.1.3.9). Catalysed by N-acylglucosamine-6-phosphate 2-epimerase: SPN034156_05680.
N-Acetyl-D-glucosamine 6-phosphate => D-Glucosamine 6-phosphate. N-Acetyl-D-glucosamine 6-phosphate + H2O <=> D-Glucosamine 6-phosphate + Acetate (R02059, EC 3.5.1.25). Catalysed by N-acetylglucosamine-6-phosphate deacetylase: SPN034156_08930.
Chitobiose => N-Acetyl-D-glucosamine. Chitobiose + H2O <=> 2 N-Acetyl-D-glucosamine (R00022, EC 3.2.1.52). Catalysed by hexosaminidase: gcnA (SPN034156_09690), strH (SPN034156_11630).
alpha-D-Glucose 6-phosphate <=> beta-D-Fructose 6-phosphate (R02740, EC 5.3.1.9). Catalysed by glucose-6-phosphate isomerase: pgi (SPN034156_09070).
alpha-D-Glucose 6-phosphate <=> D-Fructose 6-phosphate (R13199, EC 5.3.1.9). Catalysed by glucose-6-phosphate isomerase: pgi.
D-Glucose 1-phosphate <=> ADP-glucose. ATP + D-Glucose 1-phosphate <=> Diphosphate + ADP-glucose (R00948, EC 2.7.7.27). Catalysed by glucose-1-phosphate adenylyltransferase: glgC (SPN034156_01150), SPN034156_01160.
D-Mannose => D-Mannose 6-phosphate. Protein N(pi)-phospho-L-histidine + D-Mannose <=> Protein histidine + D-Mannose 6-phosphate (R02630, EC 2.7.1.191). Catalysed by mannose PTS system EIIA component: SPN034156_09890, SPN034156_11690; mannose PTS system EIIAB component: manL (SPN034156_13580); mannose PTS system EIIC component: SPN034156_09870, SPN034156_11670, manM (SPN034156_13570); mannose PTS system EIID component: SPN034156_09860, SPN034156_11680, manN (SPN034156_13560).
D-Fructose => D-Fructose 6-phosphate. ATP + D-Fructose <=> ADP + D-Fructose 6-phosphate (R00760, EC 2.7.1.4). Catalysed by fructokinase: scrK (SPN034156_06010).
D-Glucose => alpha-D-Glucose 6-phosphate. Protein N(pi)-phospho-L-histidine + D-Glucose <=> Protein histidine + alpha-D-Glucose 6-phosphate (R02738, EC 2.7.1.199). Catalysed by glucose PTS system EIICB or EIICBA component: SPN034156_05670.
N-Acetyl-D-galactosamine => N-Acetyl-D-galactosamine 6-phosphate. N-Acetyl-D-galactosamine + Protein N(pi)-phospho-L-histidine <=> N-Acetyl-D-galactosamine 6-phosphate + Protein histidine (R08366, EC 2.7.1.-). Catalysed by N-acetylgalactosamine PTS system EIIA component: SPN034156_13880; N-acetylgalactosamine PTS system EIIB component: agaV (SPN034156_13900); N-acetylgalactosamine PTS system EIIC component: agaW (SPN034156_13910); N-acetylgalactosamine PTS system EIID component: agaD (SPN034156_13920).
D-Galactosamine => D-Galactosamine 6-phosphate. D-Galactosamine + Protein N(pi)-phospho-L-histidine <=> D-Galactosamine 6-phosphate + Protein histidine (R08367, EC 2.7.1.-). Catalysed by N-acetylgalactosamine PTS system EIIA component: SPN034156_13880.

Modules complete in this genome
UDP-Glc biosynthesis, Glc => UDP-Glc (M00549)
UDP-Gal biosynthesis, Gal => UDP-Gal (M00554)
UDP-GlcNAc biosynthesis, prokaryotes, Fru-6P => UDP-GlcNAc (M00909)
UDP-MurNAc biosynthesis, Fru-6P => UDP-MurNAc (M00995)
